Path2Models BMID000000141538: Aflatoxin biosynthesis
Organism: Marinobacter aquaeolei (strain ATCC 700491 / DSM 11845 / VT8)
1 reaction and 4 genes.
The model assigns no subsystems; reactions are grouped by the KEGG pathway of their KEGG reaction, so a group may be only a fragment of its pathway. Arrows are two-way because the pipeline did not curate directions.

reaction | equation | compartment | EC | gene rule | PMID
Acetyl-CoA:carbon-dioxide ligase (ADP-forming) | H(+) + malonyl-CoA(5-) + ADP + phosphate ⇌ acetyl-CoA(4-) + ATP + bicarbonate | intracellular | 6.4.1.2 | Maqu_0917 or Maqu_1556 or Maqu_3444 or Maqu_3445 | -